Elusimicrobium_minutum_Pei191_SEED_model (yw595/SEED): Pyridoxin (Vitamin B6) Biosynthesis
Organism: Elusimicrobium minutum Pei191
4 reactions and 4 genes.

1. D-erythrose 4-phosphate:NAD+ oxidoreductase (rxn01331), EC 1.2.1.72
   H2O + NAD + D-Erythrose4-phosphate ⇌ NADH + 2 H+ + 4-Phosphoerythronate  (cytosol)
   Genes: peg.635

2. pyridoxine 5'-phosphate synthase (rxn04070), EC 2.6.99.2
   1-deoxy-D-xylulose5-phosphate + 3-Amino-2-oxopropyl phosphate → 2 H2O + Phosphate + 2 H+ + Pyridoxine phosphate  (cytosol)
   Genes: peg.1378

3. NAD-dependent threonine 4-phosphate dehydrogenase (rxn03951), EC 1.1.1.262
   NAD + 4-(Phosphonooxy)-threonine ⇌ NADH + H+ + 2-Amino-3-oxo-4-phosphonooxybutyrate  (cytosol)
   Genes: peg.1540

4. O-Phospho-4-hydroxy-L-threonine:2-oxoglutarate aminotransferase (rxn03445), EC 2.6.1.52
   2-Oxoglutarate + 4-(Phosphonooxy)-threonine ⇌ L-Glutamate + 2-Oxo-3-hydroxy-4-phosphobutanoate  (cytosol)
   Genes: peg.742

Genes: peg.635, peg.1378, peg.1540, peg.742